AGORA2 Bifidobacterium animalis subsp lactis BLC1: Propanoate metabolism
Organism: Bifidobacterium animalis subsp lactis BLC1
11 reactions and 22 genes.

reaction | equation | compartment | EC | gene rule | PMID
2HBO: 2-Hydroxybutyrate:NAD+ Oxidoreductase | 2-Hydroxybutyrate + Nicotinamide adenine dinucleotide ⇌ 2-Oxobutanoate + proton + Nicotinamide adenine dinucleotide - reduced | cytosol | 1.1.1.27 | BLC1_RS01600 or WP_004218626.1 or BLC1_RS06025 | -
OBTFL: 2-Oxobutanoate formate lyase | 2-Oxobutanoate + Coenzyme A → Formate + Propanoyl-CoA | cytosol | 2.3.1.54 | BLC1_RS05355 | -
PPCOACAT: Propanoyl-CoA:acetyl-CoA C-acyltransferase | choloyl-CoA(4-) + Propanoyl-CoA ⇌ 3alpha,7alpha,12alpha-trihydroxy-24-oxo-5beta-cholestan-26-oyl-CoA(4-) + Coenzyme A | cytosol | - | BLC1_RS00860 or BLC1_RS05605 or WP_004218733.1 or WP_004218474.1 | -
PTA2: Phosphate acetyltransferase | hydrogenphosphate + Propanoyl-CoA → Coenzyme A + Propanoyl phosphate | cytosol | 2.3.1.8 | WP_004217766.1 or BLC1_RS04805 | -
PPAKr: Propionate kinase | ADP + Propanoyl phosphate ⇌ ATP + Propionate | cytosol | 2.7.2.1 | WP_004269103.1 or BLC1_RS04810 | -
PYRCT: S 2 Methyl 3 oxopropanoyl CoA pyruvate carboxyltransferase | (S)-methylmalonyl-CoA(5-) + Pyruvate ⇌ Oxaloacetate + Propanoyl-CoA | cytosol | - | BLC1_RS04355 or WP_014483163.1 | -
MALCOAPYRCT: Malonyl CoA pyruvate carboxytransferase | Malonyl-CoA + Pyruvate ⇌ Acetyl-CoA + Oxaloacetate | cytosol | - | BLC1_RS04355 or WP_014483163.1 | -
ACRYLCOAT: Acetate--acrylate CoA-transferase | Acetyl-CoA + acrylate ⇌ Acetate + acryloyl-CoA(4-) | cytosol | - | WP_004219152.1 | -
AACOAT: Acetoacetyl Coenzyme A:Acetate Coa-Transferase | Acetoacetate + ATP + Coenzyme A → Acetoacetyl-CoA + AMP + Diphosphate | cytosol | 6.2.1.16 | (BLC1_RS03360 or BLC1_RS06965 or BLC1_RS03810 or BLC1_RS04470) and unknown gene | -
MICITDr: 2-Methylisocitrate Dehydratase | (Z)-but-2-ene-1,2,3-tricarboxylate + Water ⇌ (2S,3R)-3-hydroxybutane-1,2,3-tricarboxylate | cytosol | 4.2.1.99 | BLC1_RS05615 | -
MMSAD5: 3-Oxopropanoate:NADP+ oxidoreductase (decarboxylating, CoA-acetylating) | Coenzyme A + 3-oxopropanoate + Nicotinamide adenine dinucleotide phosphate ⇌ proton + Malonyl-CoA + Nicotinamide adenine dinucleotide phosphate - reduced | cytosol | - | WP_004218522.1 or BLC1_RS01070 | -

Genes: BLC1_RS01600, WP_004218626.1, BLC1_RS06025, BLC1_RS03360, BLC1_RS06965, BLC1_RS03810, BLC1_RS04470, WP_004219152.1, BLC1_RS04355, WP_014483163.1, BLC1_RS05615, WP_004218522.1, BLC1_RS01070, BLC1_RS05355, WP_004269103.1, BLC1_RS04810, BLC1_RS00860, BLC1_RS05605, WP_004218733.1, WP_004218474.1, WP_004217766.1, BLC1_RS04805